A KEGG organism pathway
Organism: Mycobacterium shigaense (Prokaryotes > Bacteria > Actinomycetota > Mycobacterium) (part 2 of 9)
The steps and any description are KEGG's general ones. This genome's genes are matched to them by orthology.

## Reaction sequence 4
(6) Enzyme N6-(dihydrolipoyl)lysine <=> Enzyme N6-(lipoyl)lysine. Enzyme N6-(dihydrolipoyl)lysine + NAD+ <=> Enzyme N6-(lipoyl)lysine + NADH + H+ (R07618, EC 1.8.1.4). Catalysed by dihydrolipoyl dehydrogenase: lpdC (MSG_00681).
  Alternative to steps 4-5: 2-Oxoglutarate <=> Succinyl-CoA. 2 Reduced ferredoxin + Succinyl-CoA + CO2 + 2 H+ <=> 2 Oxidized ferredoxin + 2-Oxoglutarate + CoA (R01197, EC 1.2.7.11, 1.2.7.3). Catalysed by 2-oxoglutarate/2-oxoacid ferredoxin oxidoreductase subunit alpha: korA (MSG_03458); 2-oxoglutarate/2-oxoacid ferredoxin oxidoreductase subunit beta: korB (MSG_03457).
(7) Succinyl-CoA <=> Succinate. ATP + Succinate + CoA <=> ADP + Orthophosphate + Succinyl-CoA (R00405, EC 6.2.1.5). Catalysed by succinyl-CoA synthetase alpha subunit: MSG_04085; succinyl-CoA synthetase beta subunit: sucC (MSG_04086).
(8) Succinate <=> Fumarate. Quinone + Succinate <=> Hydroquinone + Fumarate (R02164, EC 1.3.5.1). Catalysed by succinate dehydrogenase flavoprotein subunit: MSG_00448, sdhA (MSG_01110); succinate dehydrogenase iron-sulfur subunit: MSG_00447, sdhB (MSG_01109); succinate dehydrogenase cytochrome b subunit: sdhC (MSG_01112); succinate dehydrogenase membrane anchor subunit: sdhD (MSG_01111).
(9) Fumarate <=> (S)-Malate. (S)-Malate <=> Fumarate + H2O (R01082, EC 4.2.1.2). Catalysed by fumarate hydratase, class II: fumC (MSG_03927).
(10) (S)-Malate <=> Oxaloacetate. (S)-Malate + NAD+ <=> Oxaloacetate + NADH + H+ (R00342, EC 1.1.1.37). Catalysed by malate dehydrogenase: mdh (MSG_03761). Alternatively: (S)-Malate + Quinone <=> Oxaloacetate + Hydroquinone (R00361, EC 1.1.5.4). Catalysed by malate dehydrogenase (quinone): mqo (MSG_01715).

## Reaction sequence 5
(1) 5-Phospho-alpha-D-ribose 1-diphosphate + L-Glutamine <=> 5-Phosphoribosylamine. 5-Phosphoribosylamine + Diphosphate + L-Glutamate <=> L-Glutamine + 5-Phospho-alpha-D-ribose 1-diphosphate + H2O (R01072, EC 2.4.2.14). Catalysed by amidophosphoribosyltransferase: purF (MSG_04379).
(2) 5-Phosphoribosylamine <=> 5'-Phosphoribosylglycinamide. ATP + 5-Phosphoribosylamine + Glycine <=> ADP + Orthophosphate + 5'-Phosphoribosylglycinamide (R04144, EC 6.3.4.13). Catalysed by phosphoribosylamine---glycine ligase: purD (MSG_04424).
(3) 5'-Phosphoribosylglycinamide <=> 5'-Phosphoribosyl-N-formylglycinamide. 10-Formyltetrahydrofolate + 5'-Phosphoribosylglycinamide <=> Tetrahydrofolate + 5'-Phosphoribosyl-N-formylglycinamide (R04325, EC 2.1.2.2). Catalysed by phosphoribosylglycinamide formyltransferase 1: purN (MSG_04080). Alternatively: Formate + ATP + 5'-Phosphoribosylglycinamide <=> ADP + Orthophosphate + 5'-Phosphoribosyl-N-formylglycinamide (R06974, EC 6.3.1.21). Catalysed by phosphoribosylglycinamide formyltransferase 2: purT (MSG_00586).
(4) 5'-Phosphoribosyl-N-formylglycinamide <=> 2-(Formamido)-N1-(5'-phosphoribosyl)acetamidine. ATP + 5'-Phosphoribosyl-N-formylglycinamide + L-Glutamine + H2O <=> ADP + Orthophosphate + 2-(Formamido)-N1-(5'-phosphoribosyl)acetamidine + L-Glutamate (R04463, EC 6.3.5.3). Catalysed by phosphoribosylformylglycinamidine synthase subunit PurS: purS (MSG_04409); phosphoribosylformylglycinamidine synthase subunit PurQ / glutaminase: purQ (MSG_04408); phosphoribosylformylglycinamidine synthase subunit PurL: purL (MSG_04385).
(5) 2-(Formamido)-N1-(5'-phosphoribosyl)acetamidine <=> Aminoimidazole ribotide. ATP + 2-(Formamido)-N1-(5'-phosphoribosyl)acetamidine <=> ADP + Orthophosphate + Aminoimidazole ribotide (R04208, EC 6.3.3.1). Catalysed by phosphoribosylformylglycinamidine cyclo-ligase: purM (MSG_04378).
(6) Aminoimidazole ribotide <=> 5-Carboxyamino-1-(5-phospho-D-ribosyl)imidazole. ATP + Aminoimidazole ribotide + HCO3- <=> ADP + Orthophosphate + 5-Carboxyamino-1-(5-phospho-D-ribosyl)imidazole (R07404, EC 6.3.4.18). Catalysed by 5-(carboxyamino)imidazole ribonucleotide synthase: purK (MSG_01160).
(7) 5-Carboxyamino-1-(5-phospho-D-ribosyl)imidazole <=> 1-(5-Phospho-D-ribosyl)-5-amino-4-imidazolecarboxylate (R07405, EC 5.4.99.18). Catalysed by 5-(carboxyamino)imidazole ribonucleotide mutase: purE (MSG_01161).
(8) 1-(5-Phospho-D-ribosyl)-5-amino-4-imidazolecarboxylate <=> 1-(5'-Phosphoribosyl)-5-amino-4-(N-succinocarboxamide)-imidazole. ATP + 1-(5-Phospho-D-ribosyl)-5-amino-4-imidazolecarboxylate + L-Aspartate <=> ADP + Orthophosphate + 1-(5'-Phosphoribosyl)-5-amino-4-(N-succinocarboxamide)-imidazole (R04591, EC 6.3.2.6). Catalysed by phosphoribosylaminoimidazole-succinocarboxamide synthase: purC (MSG_04416).
(9) 1-(5'-Phosphoribosyl)-5-amino-4-(N-succinocarboxamide)-imidazole <=> 1-(5'-Phosphoribosyl)-5-amino-4-imidazolecarboxamide. 1-(5'-Phosphoribosyl)-5-amino-4-(N-succinocarboxamide)-imidazole <=> Fumarate + 1-(5'-Phosphoribosyl)-5-amino-4-imidazolecarboxamide (R04559, EC 4.3.2.2). Catalysed by adenylosuccinate lyase: purB (MSG_04419).
(10) 1-(5'-Phosphoribosyl)-5-amino-4-imidazolecarboxamide <=> 1-(5'-Phosphoribosyl)-5-formamido-4-imidazolecarboxamide. 10-Formyltetrahydrofolate + 1-(5'-Phosphoribosyl)-5-amino-4-imidazolecarboxamide <=> Tetrahydrofolate + 1-(5'-Phosphoribosyl)-5-formamido-4-imidazolecarboxamide (R04560, EC 2.1.2.3). Catalysed by phosphoribosylaminoimidazolecarboxamide formyltransferase / IMP cyclohydrolase: purH (MSG_04079).
(11) 1-(5'-Phosphoribosyl)-5-formamido-4-imidazolecarboxamide <=> IMP. IMP + H2O <=> 1-(5'-Phosphoribosyl)-5-formamido-4-imidazolecarboxamide (R01127, EC 3.5.4.10). Catalysed by phosphoribosylaminoimidazolecarboxamide formyltransferase / IMP cyclohydrolase: purH.

## Reaction sequence 6
(1) beta-D-Glucose 6-phosphate <=> D-Glucono-1,5-lactone 6-phosphate. beta-D-Glucose 6-phosphate + NADP+ <=> D-Glucono-1,5-lactone 6-phosphate + NADPH + H+ (R02736, EC 1.1.1.363, 1.1.1.49). Catalysed by glucose-6-phosphate 1-dehydrogenase: zwf2 (MSG_02121), zwf (MSG_02762), zwf1 (MSG_03900). Alternatively: beta-D-Glucose 6-phosphate + NAD+ <=> D-Glucono-1,5-lactone 6-phosphate + NADH + H+ (R10907, EC 1.1.1.363). Catalysed by glucose-6-phosphate 1-dehydrogenase: zwf2, zwf, zwf1.
(2) D-Glucono-1,5-lactone 6-phosphate <=> 6-Phospho-D-gluconate. D-Glucono-1,5-lactone 6-phosphate + H2O <=> 6-Phospho-D-gluconate (R02035, EC 3.1.1.31). Catalysed by 6-phosphogluconolactonase: pgl (MSG_02119).
(3) 6-Phospho-D-gluconate <=> D-Ribulose 5-phosphate. 6-Phospho-D-gluconate + NADP+ <=> D-Ribulose 5-phosphate + CO2 + NADPH + H+ (R01528, EC 1.1.1.44). Catalysed by 6-phosphogluconate dehydrogenase: gnd (MSG_02614), gnd2 (MSG_03899). Alternatively: 6-Phospho-D-gluconate + NAD+ <=> D-Ribulose 5-phosphate + CO2 + NADH + H+ (R10221, EC 1.1.1.343). Catalysed by 6-phosphogluconate dehydrogenase: gnd, gnd2.
(4) D-Ribulose 5-phosphate <=> D-Xylulose 5-phosphate (R01529, EC 5.1.3.1). Catalysed by ribulose-phosphate 3-epimerase: rpe (MSG_02087).
(5) From the product of step 3: D-Ribulose 5-phosphate <=> D-Ribose 5-phosphate. D-Ribose 5-phosphate <=> D-Ribulose 5-phosphate (R01056, EC 5.3.1.6). Catalysed by ribose 5-phosphate isomerase B: rpiB (MSG_03469).
(6) D-Ribose 5-phosphate + D-Xylulose 5-phosphate <=> Sedoheptulose 7-phosphate + D-Glyceraldehyde 3-phosphate. Sedoheptulose 7-phosphate + D-Glyceraldehyde 3-phosphate <=> D-Ribose 5-phosphate + D-Xylulose 5-phosphate (R01641, EC 2.2.1.1). Catalysed by transketolase: tkt (MSG_02123).
(7) Sedoheptulose 7-phosphate + D-Glyceraldehyde 3-phosphate <=> D-Erythrose 4-phosphate + D-Fructose 6-phosphate (R08575, EC 2.2.1.2). Catalysed by transaldolase: tal (MSG_02122).
(8) D-Erythrose 4-phosphate + D-Xylulose 5-phosphate <=> D-Fructose 6-phosphate + D-Glyceraldehyde 3-phosphate. D-Fructose 6-phosphate + D-Glyceraldehyde 3-phosphate <=> D-Erythrose 4-phosphate + D-Xylulose 5-phosphate (R01067, EC 2.2.1.1). Catalysed by transketolase: tkt.
(9) D-Fructose 6-phosphate <=> alpha-D-Glucose 6-phosphate. alpha-D-Glucose 6-phosphate <=> D-Fructose 6-phosphate (R13199, EC 5.3.1.9). Catalysed by glucose-6-phosphate isomerase: pgi (MSG_04091).
(10) alpha-D-Glucose 6-phosphate <=> beta-D-Glucose 6-phosphate (R02739, EC 5.3.1.9). Catalysed by glucose-6-phosphate isomerase: pgi.

## Reaction sequence 7
(1) Pyruvate <=> (S)-2-Acetolactate. (S)-2-Acetolactate + CO2 <=> 2 Pyruvate (R00226, EC 2.2.1.6). Catalysed by acetolactate synthase I/II/III large subunit: ilvB (MSG_00236), MSG_00428, ilvB1 (MSG_01571), ilvX (MSG_04494); acetolactate synthase I/III small subunit: ilvH (MSG_01572).
(2) (S)-2-Acetolactate <=> 3-Hydroxy-3-methyl-2-oxobutanoic acid (R05071, EC 1.1.1.86). Catalysed by ketol-acid reductoisomerase: ilvC (MSG_01573).
(3) 3-Hydroxy-3-methyl-2-oxobutanoic acid => (R)-2,3-Dihydroxy-3-methylbutanoate. (R)-2,3-Dihydroxy-3-methylbutanoate + NADP+ <=> 3-Hydroxy-3-methyl-2-oxobutanoic acid + NADPH + H+ (R04440, EC 1.1.1.86). Catalysed by ketol-acid reductoisomerase: ilvC.
  Alternative to steps 2-3: (S)-2-Acetolactate => (R)-2,3-Dihydroxy-3-methylbutanoate. (R)-2,3-Dihydroxy-3-methylbutanoate + NADP+ <=> (S)-2-Acetolactate + NADPH + H+ (R04439, EC 1.1.1.86). Catalysed by ketol-acid reductoisomerase: ilvC.
(4) (R)-2,3-Dihydroxy-3-methylbutanoate <=> 3-Methyl-2-oxobutanoic acid. (R)-2,3-Dihydroxy-3-methylbutanoate <=> 3-Methyl-2-oxobutanoic acid + H2O (R04441, EC 4.2.1.9). Catalysed by dihydroxy-acid dehydratase: ilvD (MSG_00378).
(5) 3-Methyl-2-oxobutanoic acid <=> L-Valine. L-Valine + 2-Oxoglutarate <=> 3-Methyl-2-oxobutanoic acid + L-Glutamate (R01214, EC 2.6.1.42). Catalysed by branched-chain amino acid aminotransferase: ilvE (MSG_03103).
(6) New starting compound: 2-Oxobutanoate <=> (S)-2-Aceto-2-hydroxybutanoate. Pyruvate + 2-Oxobutanoate <=> (S)-2-Aceto-2-hydroxybutanoate + CO2 (R08648, EC 2.2.1.6). Catalysed by acetolactate synthase I/II/III large subunit: ilvB, MSG_00428, ilvB1, ilvX; acetolactate synthase I/III small subunit: ilvH.
(7) (S)-2-Aceto-2-hydroxybutanoate <=> (R)-3-Hydroxy-3-methyl-2-oxopentanoate (R05069, EC 1.1.1.86). Catalysed by ketol-acid reductoisomerase: ilvC.
(8) (R)-3-Hydroxy-3-methyl-2-oxopentanoate => (R)-2,3-Dihydroxy-3-methylpentanoate. (R)-2,3-Dihydroxy-3-methylpentanoate + NADP+ <=> (R)-3-Hydroxy-3-methyl-2-oxopentanoate + NADPH + H+ (R05068, EC 1.1.1.86). Catalysed by ketol-acid reductoisomerase: ilvC.
(9) (R)-2,3-Dihydroxy-3-methylpentanoate <=> (S)-3-Methyl-2-oxopentanoic acid. (R)-2,3-Dihydroxy-3-methylpentanoate <=> (S)-3-Methyl-2-oxopentanoic acid + H2O (R05070, EC 4.2.1.9). Catalysed by dihydroxy-acid dehydratase: ilvD.
(10) (S)-3-Methyl-2-oxopentanoic acid <=> L-Isoleucine. L-Isoleucine + 2-Oxoglutarate <=> (S)-3-Methyl-2-oxopentanoic acid + L-Glutamate (R02199, EC 2.6.1.42). Catalysed by branched-chain amino acid aminotransferase: ilvE.

## Reaction sequence 8
(1) alpha-D-Glucose <=> alpha-D-Glucose 6-phosphate. ATP + alpha-D-Glucose <=> ADP + alpha-D-Glucose 6-phosphate (R01786, EC 2.7.1.2). Catalysed by glucokinase: MSG_00849. Alternatively: Polyphosphate + alpha-D-Glucose <=> Polyphosphate + alpha-D-Glucose 6-phosphate (R02189, EC 2.7.1.63). Catalysed by polyphosphate glucokinase: ppgK (MSG_01827).
(2) alpha-D-Glucose 6-phosphate <=> D-Fructose 6-phosphate. Reaction R13199 (pgi), as in step 9 of reaction sequence 6.
(3) D-Fructose 6-phosphate <=> D-Fructose 1,6-bisphosphate. ATP + D-Fructose 6-phosphate <=> ADP + D-Fructose 1,6-bisphosphate (R00756, EC 2.7.1.11). Catalysed by 6-phosphofructokinase 2: pfkB (MSG_02806); ATP-dependent phosphofructokinase / diphosphate-dependent phosphofructokinase: pfkA (MSG_01565).
(4) D-Fructose 1,6-bisphosphate <=> Glycerone phosphate + D-Glyceraldehyde 3-phosphate (R01068, EC 4.1.2.13). Catalysed by fructose-bisphosphate aldolase, class I: fda (MSG_00143); fructose-bisphosphate aldolase, class II: fba (MSG_00578).
(5) Glycerone phosphate <=> D-Glyceraldehyde 3-phosphate. D-Glyceraldehyde 3-phosphate <=> Glycerone phosphate (R01015, EC 5.3.1.1). Catalysed by triosephosphate isomerase (TIM): tpiA (MSG_02112).
(6) D-Glyceraldehyde 3-phosphate <=> 3-Phospho-D-glyceroyl phosphate. D-Glyceraldehyde 3-phosphate + Orthophosphate + NAD+ <=> 3-Phospho-D-glyceroyl phosphate + NADH + H+ (R01061, EC 1.2.1.12). Catalysed by glyceraldehyde 3-phosphate dehydrogenase (phosphorylating): gap (MSG_02110).
(7) 3-Phospho-D-glyceroyl phosphate <=> 3-Phospho-D-glycerate. ATP + 3-Phospho-D-glycerate <=> ADP + 3-Phospho-D-glyceroyl phosphate (R01512, EC 2.7.2.3). Catalysed by phosphoglycerate kinase: pgk (MSG_02111).
(8) 3-Phospho-D-glycerate <=> 2-Phospho-D-glycerate. 2-Phospho-D-glycerate <=> 3-Phospho-D-glycerate (R01518, EC 5.4.2.11). Catalysed by 2,3-bisphosphoglycerate-dependent phosphoglycerate mutase: gpmA (MSG_00706).
(9) 2-Phospho-D-glycerate <=> Phosphoenolpyruvate. 2-Phospho-D-glycerate <=> Phosphoenolpyruvate + H2O (R00658, EC 4.2.1.11). Catalysed by enolase 1/2/3: eno (MSG_03988).
(10) Phosphoenolpyruvate <=> Pyruvate. ATP + Pyruvate <=> ADP + Phosphoenolpyruvate (R00200, EC 2.7.1.40). Catalysed by pyruvate kinase: pyk (MSG_02276), MSG_02872.

## Reaction sequence 9
(1) 5-Phospho-alpha-D-ribose 1-diphosphate <=> 1-(5-Phospho-D-ribosyl)-ATP. 1-(5-Phospho-D-ribosyl)-ATP + Diphosphate <=> ATP + 5-Phospho-alpha-D-ribose 1-diphosphate (R01071, EC 2.4.2.17). Catalysed by ATP phosphoribosyltransferase: hisG (MSG_02987).
(2) 1-(5-Phospho-D-ribosyl)-ATP <=> Phosphoribosyl-AMP. 1-(5-Phospho-D-ribosyl)-ATP + H2O <=> Phosphoribosyl-AMP + Diphosphate (R04035, EC 3.6.1.31). Catalysed by phosphoribosyl-ATP pyrophosphohydrolase: hisE (MSG_02988).
(3) Phosphoribosyl-AMP <=> 5-(5-Phospho-D-ribosylaminoformimino)-1-(5-phosphoribosyl)-imidazole-4-carboxamide. Phosphoribosyl-AMP + H2O <=> 5-(5-Phospho-D-ribosylaminoformimino)-1-(5-phosphoribosyl)-imidazole-4-carboxamide (R04037, EC 3.5.4.19). Catalysed by phosphoribosyl-AMP cyclohydrolase: hisI (MSG_02263).
(4) 5-(5-Phospho-D-ribosylaminoformimino)-1-(5-phosphoribosyl)-imidazole-4-carboxamide <=> N-(5'-Phospho-D-1'-ribulosylformimino)-5-amino-1-(5''-phospho-D-ribosyl)-4-imidazolecarboxamide (R04640, EC 5.3.1.16). Catalysed by phosphoribosyl isomerase A: priA_2 (MSG_02260).
(5) N-(5'-Phospho-D-1'-ribulosylformimino)-5-amino-1-(5''-phospho-D-ribosyl)-4-imidazolecarboxamide <=> D-erythro-1-(Imidazol-4-yl)glycerol 3-phosphate. N-(5'-Phospho-D-1'-ribulosylformimino)-5-amino-1-(5''-phospho-D-ribosyl)-4-imidazolecarboxamide + L-Glutamine <=> D-erythro-1-(Imidazol-4-yl)glycerol 3-phosphate + 1-(5'-Phosphoribosyl)-5-amino-4-imidazolecarboxamide + L-Glutamate (R04558, EC 4.3.2.10). Catalysed by imidazole glycerol-phosphate synthase subunit HisF: hisF (MSG_02262); imidazole glycerol-phosphate synthase subunit HisH: hisH (MSG_02259).
(6) D-erythro-1-(Imidazol-4-yl)glycerol 3-phosphate <=> 3-(Imidazol-4-yl)-2-oxopropyl phosphate. D-erythro-1-(Imidazol-4-yl)glycerol 3-phosphate <=> 3-(Imidazol-4-yl)-2-oxopropyl phosphate + H2O (R03457, EC 4.2.1.19). Catalysed by imidazoleglycerol-phosphate dehydratase: hisB (MSG_02258).
(7) 3-(Imidazol-4-yl)-2-oxopropyl phosphate <=> L-Histidinol phosphate. L-Histidinol phosphate + 2-Oxoglutarate <=> 3-(Imidazol-4-yl)-2-oxopropyl phosphate + L-Glutamate (R03243, EC 2.6.1.9). Catalysed by histidinol-phosphate aminotransferase: hisC (MSG_02257), MSG_03136, pat (MSG_04832).
(8) L-Histidinol phosphate <=> L-Histidinol. L-Histidinol phosphate + H2O <=> L-Histidinol + Orthophosphate (R03013, EC 3.1.3.15). Catalysed by histidinol-phosphatase: hisN (MSG_01386).
(9) L-Histidinol <=> L-Histidinal. L-Histidinol + NAD+ <=> L-Histidinal + NADH + H+ (R03012, EC 1.1.1.23). Catalysed by histidinol dehydrogenase: hisD (MSG_02256).
(10) L-Histidinal <=> L-Histidine. L-Histidinal + H2O + NAD+ <=> L-Histidine + NADH + H+ (R01163, EC 1.1.1.23). Catalysed by histidinol dehydrogenase: hisD.

## Reaction sequence 10
(1) L-Aspartate <=> 4-Phospho-L-aspartate. ATP + L-Aspartate <=> ADP + 4-Phospho-L-aspartate (R00480, EC 2.7.2.4). Catalysed by aspartate kinase: ask (MSG_04716).
(2) 4-Phospho-L-aspartate <=> L-Aspartate 4-semialdehyde. L-Aspartate 4-semialdehyde + Orthophosphate + NADP+ <=> 4-Phospho-L-aspartate + NADPH + H+ (R02291, EC 1.2.1.11). Catalysed by aspartate-semialdehyde dehydrogenase: asd (MSG_04715).
(3) L-Aspartate 4-semialdehyde <=> (2S,4S)-4-Hydroxy-2,3,4,5-tetrahydrodipicolinate. L-Aspartate 4-semialdehyde + Pyruvate <=> (2S,4S)-4-Hydroxy-2,3,4,5-tetrahydrodipicolinate + H2O (R10147, EC 4.3.3.7). Catalysed by 4-hydroxy-tetrahydrodipicolinate synthase: dapA_1 (MSG_01779), dapA_2 (MSG_03611).
(4) (2S,4S)-4-Hydroxy-2,3,4,5-tetrahydrodipicolinate <=> 2,3,4,5-Tetrahydrodipicolinate. 2,3,4,5-Tetrahydrodipicolinate + NAD+ + H2O <=> (2S,4S)-4-Hydroxy-2,3,4,5-tetrahydrodipicolinate + NADH + H+ (R04198, EC 1.17.1.8). Catalysed by 4-hydroxy-tetrahydrodipicolinate reductase: dapB_2 (MSG_01754), dapB_3 (MSG_01756). Alternatively: 2,3,4,5-Tetrahydrodipicolinate + NADP+ + H2O <=> (2S,4S)-4-Hydroxy-2,3,4,5-tetrahydrodipicolinate + NADPH + H+ (R04199, EC 1.17.1.8). Catalysed by 4-hydroxy-tetrahydrodipicolinate reductase: dapB_2, dapB_3.
(5) 2,3,4,5-Tetrahydrodipicolinate <=> N-Succinyl-2-L-amino-6-oxoheptanedioate. Succinyl-CoA + 2,3,4,5-Tetrahydrodipicolinate + H2O <=> CoA + N-Succinyl-2-L-amino-6-oxoheptanedioate (R04365, EC 2.3.1.117). Catalysed by 2,3,4,5-tetrahydropyridine-2,6-dicarboxylate N-succinyltransferase: dapD (MSG_03796).
(6) N-Succinyl-2-L-amino-6-oxoheptanedioate <=> N-Succinyl-LL-2,6-diaminoheptanedioate. N-Succinyl-LL-2,6-diaminoheptanedioate + 2-Oxoglutarate <=> N-Succinyl-2-L-amino-6-oxoheptanedioate + L-Glutamate (R04475, EC 2.6.1.17). Catalysed by acetylornithine/N-succinyldiaminopimelate aminotransferase: argD (MSG_02328); N-succinyldiaminopimelate aminotransferase: dapC (MSG_04214).
(7) N-Succinyl-LL-2,6-diaminoheptanedioate <=> LL-2,6-Diaminoheptanedioate. N-Succinyl-LL-2,6-diaminoheptanedioate + H2O <=> Succinate + LL-2,6-Diaminoheptanedioate (R02734, EC 3.5.1.18). Catalysed by succinyl-diaminopimelate desuccinylase: dapE (MSG_03795).
(8) LL-2,6-Diaminoheptanedioate <=> meso-2,6-Diaminoheptanedioate (R02735, EC 5.1.1.7). Catalysed by diaminopimelate epimerase: dapF (MSG_01804).
(9) meso-2,6-Diaminoheptanedioate <=> L-Lysine. meso-2,6-Diaminoheptanedioate <=> L-Lysine + CO2 (R00451, EC 4.1.1.20). Catalysed by diaminopimelate decarboxylase: lysA_1 (MSG_03682), lysA_2 (MSG_03992).

## Reaction sequence 11 (genes listed for only part of it)
(1) L-Aspartate <=> 4-Phospho-L-aspartate. Reaction R00480 (ask), as in step 1 of reaction sequence 10.
(2) 4-Phospho-L-aspartate <=> L-Aspartate 4-semialdehyde. Reaction R02291 (asd), as in step 2 of reaction sequence 10.
(3) L-Aspartate 4-semialdehyde <=> L-Homoserine. L-Homoserine + NAD+ <=> L-Aspartate 4-semialdehyde + NADH + H+ (R01773, EC 1.1.1.3). Catalysed by homoserine dehydrogenase: hom (MSG_03681). Alternatively: L-Homoserine + NADP+ <=> L-Aspartate 4-semialdehyde + NADPH + H+ (R01775, EC 1.1.1.3). Catalysed by homoserine dehydrogenase: hom.
(4) L-Homoserine <=> O-Succinyl-L-homoserine. Succinyl-CoA + L-Homoserine <=> CoA + O-Succinyl-L-homoserine (R01777, EC 2.3.1.46). Catalysed by homoserine O-acetyltransferase/O-succinyltransferase: metX (MSG_01089).
(5) O-Succinyl-L-homoserine <=> L-Cystathionine. O-Succinyl-L-homoserine + L-Cysteine <=> L-Cystathionine + Succinate (R03260, EC 2.5.1.48). Catalysed by cystathionine gamma-synthase: metB (MSG_03946).
(6) From the product of step 3: L-Homoserine <=> O-Phospho-L-homoserine. ATP + L-Homoserine <=> ADP + O-Phospho-L-homoserine (R01771, EC 2.7.1.39). Catalysed by homoserine kinase: thrB (MSG_03679).
(7) O-Phospho-L-homoserine <=> L-Cystathionine. Reaction R13363. No gene is listed for this step.
(8) L-Cystathionine <=> L-Homocysteine. L-Cystathionine + H2O <=> L-Homocysteine + Ammonia + Pyruvate (R01286, EC 4.4.1.13). Catalysed by cysteine-S-conjugate beta-lyase: MSG_03234.
(9) L-Homocysteine <=> L-Methionine. 5-Methyltetrahydrofolate + L-Homocysteine <=> Tetrahydrofolate + L-Methionine (R00946, EC 2.1.1.13). Catalysed by 5-methyltetrahydrofolate--homocysteine methyltransferase: MSG_03001. Alternatively: 5-Methyltetrahydropteroyltri-L-glutamate + L-Homocysteine <=> Tetrahydropteroyltri-L-glutamate + L-Methionine (R04405, EC 2.1.1.14). Catalysed by 5-methyltetrahydropteroyltriglutamate--homocysteine methyltransferase: metE (MSG_03877).

## Reaction sequence 12
(1) Cob(II)yrinate a,c diamide <=> Adenosyl cobyrinate a,c diamide. 2 ATP + 2 Cob(II)yrinate a,c diamide + [Reduced NADPH---hemoprotein reductase] <=> 2 Triphosphate + 2 Adenosyl cobyrinate a,c diamide + [Oxidized NADPH---hemoprotein reductase] (R12184, EC 2.5.1.17). Catalysed by cob(I)alamin adenosyltransferase: MSG_03662; cob(I)alamin adenosyltransferase: cobO (MSG_01718).
(2) Adenosyl cobyrinate a,c diamide <=> Adenosyl cobyrinate hexaamide. Adenosyl cobyrinate a,c diamide + 4 L-Glutamine + 4 ATP + 4 H2O <=> Adenosyl cobyrinate hexaamide + 4 L-Glutamate + 4 Orthophosphate + 4 ADP (R05225, EC 6.3.5.10). Catalysed by adenosylcobyric acid synthase: cobQ (MSG_01707).
(3) Adenosyl cobyrinate hexaamide <=> Adenosyl cobinamide. ATP + Adenosyl cobyrinate hexaamide + (R)-1-Aminopropan-2-ol <=> ADP + Orthophosphate + Adenosyl cobinamide (R07302, EC 6.3.1.10). Catalysed by adenosylcobinamide-phosphate synthase: cobD (MSG_03141).
(4) Adenosyl cobinamide <=> Adenosyl cobinamide phosphate. Adenosyl cobinamide + ATP <=> Adenosyl cobinamide phosphate + ADP (R05221, EC 2.7.1.156). Catalysed by adenosylcobinamide kinase / adenosylcobinamide-phosphate guanylyltransferase: MSG_03100. Alternatively: Adenosyl cobinamide + GTP <=> Adenosyl cobinamide phosphate + GDP (R06558, EC 2.7.1.156). Catalysed by adenosylcobinamide kinase / adenosylcobinamide-phosphate guanylyltransferase: MSG_03100.
  Alternative to steps 3-4: Adenosyl cobyrinate hexaamide <=> Adenosyl cobinamide phosphate. Adenosyl cobyrinate hexaamide + D-1-Aminopropan-2-ol O-phosphate + ATP <=> Adenosyl cobinamide phosphate + ADP + Orthophosphate (R06529, EC 6.3.1.10). Catalysed by adenosylcobinamide-phosphate synthase: cobD.
(5) Adenosyl cobinamide phosphate <=> Adenosine-GDP-cobinamide. Adenosyl cobinamide phosphate + GTP <=> Adenosine-GDP-cobinamide + Diphosphate (R05222, EC 2.7.7.62). Catalysed by adenosylcobinamide kinase / adenosylcobinamide-phosphate guanylyltransferase: MSG_03100.
(6) New starting compound: Dimethylbenzimidazole <=> N1-(5-Phospho-alpha-D-ribosyl)-5,6-dimethylbenzimidazole. Nicotinate D-ribonucleotide + Dimethylbenzimidazole <=> Nicotinate + N1-(5-Phospho-alpha-D-ribosyl)-5,6-dimethylbenzimidazole + H+ (R04148, EC 2.4.2.21). Catalysed by nicotinate-nucleotide--dimethylbenzimidazole phosphoribosyltransferase: cobT (MSG_03101).
(7) N1-(5-Phospho-alpha-D-ribosyl)-5,6-dimethylbenzimidazole <=> alpha-Ribazole. N1-(5-Phospho-alpha-D-ribosyl)-5,6-dimethylbenzimidazole + H2O <=> alpha-Ribazole + Orthophosphate (R04594, EC 3.1.3.73). Catalysed by ribonuclease H / adenosylcobalamin/alpha-ribazole phosphatase: MSG_03133.
(8) Adenosine-GDP-cobinamide + alpha-Ribazole <=> Cobamide coenzyme. Cobamide coenzyme + GMP <=> Adenosine-GDP-cobinamide + alpha-Ribazole (R05223, EC 2.7.8.26). Catalysed by adenosylcobinamide-GDP ribazoletransferase: cobS (MSG_03102).

## Reaction sequence 13
(1) Oxaloacetate <=> Phosphoenolpyruvate. GTP + Oxaloacetate <=> GDP + Phosphoenolpyruvate + CO2 (R00431, EC 4.1.1.32). Catalysed by phosphoenolpyruvate carboxykinase (GTP): pckG (MSG_00397). Alternatively: ITP + Oxaloacetate <=> IDP + Phosphoenolpyruvate + CO2 (R00726, EC 4.1.1.32). Catalysed by phosphoenolpyruvate carboxykinase (GTP): pckG.
(2) Phosphoenolpyruvate <=> 2-Phospho-D-glycerate. Reaction R00658 (eno), as in step 9 of reaction sequence 8.
(3) 2-Phospho-D-glycerate <=> 3-Phospho-D-glycerate. Reaction R01518 (gpmA), as in step 8 of reaction sequence 8.
(4) 3-Phospho-D-glycerate <=> 3-Phospho-D-glyceroyl phosphate. Reaction R01512 (pgk), as in step 7 of reaction sequence 8.
(5) 3-Phospho-D-glyceroyl phosphate <=> D-Glyceraldehyde 3-phosphate. Reaction R01061 (gap), as in step 6 of reaction sequence 8.
(6) D-Glyceraldehyde 3-phosphate <=> Glycerone phosphate. Reaction R01015 (tpiA), as in step 5 of reaction sequence 8.
(7) Glycerone phosphate + D-Glyceraldehyde 3-phosphate <=> D-Fructose 1,6-bisphosphate. Reaction R01068 (fda, fba), as in step 4 of reaction sequence 8.
(8) D-Fructose 1,6-bisphosphate <=> D-Fructose 6-phosphate. D-Fructose 1,6-bisphosphate + H2O <=> D-Fructose 6-phosphate + Orthophosphate (R00762, EC 3.1.3.11). Catalysed by fructose-1,6-bisphosphatase II: glpX (MSG_03926).

## Reaction sequence 14
(1) D-Glyceraldehyde 3-phosphate + Pyruvate <=> 1-Deoxy-D-xylulose 5-phosphate. Pyruvate + D-Glyceraldehyde 3-phosphate <=> 1-Deoxy-D-xylulose 5-phosphate + CO2 (R05636, EC 2.2.1.7). Catalysed by 1-deoxy-D-xylulose-5-phosphate synthase: dxs (MSG_01842).
(2) 1-Deoxy-D-xylulose 5-phosphate <=> 2-C-Methyl-D-erythritol 4-phosphate. 2-C-Methyl-D-erythritol 4-phosphate + NADP+ <=> 1-Deoxy-D-xylulose 5-phosphate + NADPH + H+ (R05688, EC 1.1.1.267). Catalysed by 1-deoxy-D-xylulose-5-phosphate reductoisomerase: dxr (MSG_01700).
(3) 2-C-Methyl-D-erythritol 4-phosphate <=> 4-(Cytidine 5'-diphospho)-2-C-methyl-D-erythritol. 2-C-Methyl-D-erythritol 4-phosphate + CTP <=> 4-(Cytidine 5'-diphospho)-2-C-methyl-D-erythritol + Diphosphate (R05633, EC 2.7.7.60). Catalysed by 2-C-methyl-D-erythritol 4-phosphate cytidylyltransferase: ispD (MSG_04581).
(4) 4-(Cytidine 5'-diphospho)-2-C-methyl-D-erythritol <=> 2-Phospho-4-(cytidine 5'-diphospho)-2-C-methyl-D-erythritol. 4-(Cytidine 5'-diphospho)-2-C-methyl-D-erythritol + ATP <=> 2-Phospho-4-(cytidine 5'-diphospho)-2-C-methyl-D-erythritol + ADP (R05634, EC 2.7.1.148). Catalysed by 4-diphosphocytidyl-2-C-methyl-D-erythritol kinase: ispE (MSG_04005).
(5) 2-Phospho-4-(cytidine 5'-diphospho)-2-C-methyl-D-erythritol <=> 2-C-Methyl-D-erythritol 2,4-cyclodiphosphate. 2-Phospho-4-(cytidine 5'-diphospho)-2-C-methyl-D-erythritol <=> 2-C-Methyl-D-erythritol 2,4-cyclodiphosphate + CMP (R05637, EC 4.6.1.12). Catalysed by 2-C-methyl-D-erythritol 2,4-cyclodiphosphate synthase: ispF (MSG_04580).
(6) 2-C-Methyl-D-erythritol 2,4-cyclodiphosphate <=> 1-Hydroxy-2-methyl-2-butenyl 4-diphosphate. 2-C-Methyl-D-erythritol 2,4-cyclodiphosphate + 2 Reduced ferredoxin <=> 1-Hydroxy-2-methyl-2-butenyl 4-diphosphate + H2O + 2 Oxidized ferredoxin (R08689, EC 1.17.7.1). Catalysed by (E)-4-hydroxy-3-methylbut-2-enyl-diphosphate synthase: ispG (MSG_01702). Alternatively: 1-Hydroxy-2-methyl-2-butenyl 4-diphosphate + H2O + Oxidized flavodoxin <=> 2-C-Methyl-D-erythritol 2,4-cyclodiphosphate + Reduced flavodoxin (R10859, EC 1.17.7.3). Catalysed by (E)-4-hydroxy-3-methylbut-2-enyl-diphosphate synthase: ispG.
(7) 1-Hydroxy-2-methyl-2-butenyl 4-diphosphate <=> Isopentenyl diphosphate. 1-Hydroxy-2-methyl-2-butenyl 4-diphosphate + 2 Reduced ferredoxin + 2 H+ <=> Isopentenyl diphosphate + 2 Oxidized ferredoxin + H2O (R05884, EC 1.17.7.4). Catalysed by 4-hydroxy-3-methylbut-2-en-1-yl diphosphate reductase: ispH1 (MSG_03919).
(8) Isopentenyl diphosphate <=> Dimethylallyl diphosphate (R01123, EC 5.3.3.2). Catalysed by isopentenyl-diphosphate Delta-isomerase: fni (MSG_01531).

## Reaction sequence 15
(1) L-Glutamyl-tRNA(Glu) <=> (S)-4-Amino-5-oxopentanoate. L-Glutamyl-tRNA(Glu) + NADPH + H+ <=> (S)-4-Amino-5-oxopentanoate + tRNA(Glu) + NADP+ (R04109, EC 1.2.1.70). Catalysed by glutamyl-tRNA reductase: hemA (MSG_00729).
(2) (S)-4-Amino-5-oxopentanoate <=> 5-Aminolevulinate. 5-Aminolevulinate <=> (S)-4-Amino-5-oxopentanoate (R02272, EC 5.4.3.8). Catalysed by glutamate-1-semialdehyde 2,1-aminomutase: hemL_1 (MSG_00747), hemL_2 (MSG_04342).

The pathway described above: Metabolic pathways - Mycobacterium shigaense
KEGG pathway mshg01100
